One subsystem of 74426.49 (emmamglass/Bacterial_Pathogens_GENRE_Database), a genome-scale metabolic model of Collinsella aerofaciens: 4 reactions and 6 genes.
The model file names no subsystems; reactions are grouped by the subsystem or pathway that their identifiers have in BiGG, VMH, KEGG or MetaCyc, so a group may be only a fragment of its pathway.
Identifiers like caer:CSV91_03400 are KEGG genes, often of other species, which seem to stand in for this genome's matching genes.

1. cis-3-Chloro-2-propene-1-ol:NAD+ oxidoreductase, EC 1.1.1.1
   cis-3-Chloro-2-propene-1-ol + NAD ⇌ cis-3-Chloroallyl aldehyde + NADH + H+  (cytosol)
   Genes: caer:CSV91_03400 or sbu:SpiBuddy_2716 or ttm:Tthe_0864 or caer:CSV91_00485

2. rxn06890, EC 1.2.1.3
   H2O + cis-3-Chloroallyl aldehyde → cis-3-Chloroacrylic acid + 3 H+  (cytosol)
   Genes: caer:CSV91_00490

3. Chloroacetaldehyde:NAD+ oxidoreductase, EC 1.2.1.-, 1.2.1.3
   2-Chloroethanal + H2O + NAD ⇌ Chloroacetic acid + NADH + 2 H+  (cytosol)
   Genes: caer:CSV91_00490

4. Reduced Ferredoxin:Acetylene Oxidoreductase (Atp-Hydrolysing), EC 1.18.6.1
   Ethyne + H2O + ATP + H+ + Reducedferredoxin ⇌ Ethylene + ADP + Phosphate + Oxidizedferredoxin  (cytosol)
   Genes: mig:Metig_1419

Subsystem: Chloroalkane and chloroalkene degradation